C_scindens_ATCC35704 (cumbof/muODE): trehalose degradation II (cytosolic)
Organism: an organism or community that the file does not name
37 reactions and 1 gene.

reaction | equation | compartment | EC | gene rule | PMID
rxn00216_c0: ATP:D-glucose 6-phosphotransferase | D-Glucose + ATP → H+ + ADP + D-glucose-6-phosphate | cytosol | 2.7.1.1, 2.7.1.2 | CP036170_1_49 | -
rxn00518_c0: ITP:D-glucose 6-phosphotransferase | D-Glucose + ITP → H+ + D-glucose-6-phosphate + IDP | cytosol | 2.7.1.1, 2.7.1.2 | CP036170_1_49 | -
rxn00547_c0: ATP:D-fructose 6-phosphotransferase | ATP + D-Fructose → H+ + ADP + D-fructose-6-phosphate | cytosol | 2.7.1.1, 2.7.1.2 | CP036170_1_49 | -
rxn00635_c0: ITP:D-fructose 6-phosphotransferase | ITP + D-Fructose → H+ + IDP + D-fructose-6-phosphate | cytosol | 2.7.1.1, 2.7.1.2 | CP036170_1_49 | -
rxn00841_c0: dATP:D-glucose 6-phosphotransferase | D-Glucose + dATP → H+ + D-glucose-6-phosphate + dADP | cytosol | 2.7.1.1, 2.7.1.2 | CP036170_1_49 | -
rxn00842_c0: dATP:D-fructose 6-phosphotransferase | D-Fructose + dATP → H+ + D-fructose-6-phosphate + dADP | cytosol | 2.7.1.1, 2.7.1.2 | CP036170_1_49 | -
rxn00975_c0: ATP:D-mannose 6-phosphotransferase | ATP + D-Mannose → H+ + ADP + D-mannose-6-phosphate | cytosol | 2.7.1.1, 2.7.1.2 | CP036170_1_49 | -
rxn00976_c0: ITP:D-mannose 6-phosphotransferase | ITP + D-Mannose → H+ + IDP + D-mannose-6-phosphate | cytosol | 2.7.1.1, 2.7.1.2 | CP036170_1_49 | -
rxn00978_c0: dATP:D-mannose 6-phosphotransferase | dATP + D-Mannose → H+ + dADP + D-mannose-6-phosphate | cytosol | 2.7.1.1, 2.7.1.2 | CP036170_1_49 | -
rxn01169_c0: ATP:beta-D-glucose 6-phosphotransferase | ATP + beta-D-Glucose → H+ + ADP + beta-D-Glucose 6-phosphate | cytosol | 2.7.1.1, 2.7.1.2 | CP036170_1_49 | -
rxn01439_c0: ATP:D-glucosamine 6-phosphotransferase | ATP + GLUM → H+ + ADP + D-Glucosamine phosphate | cytosol | 2.7.1.1, 2.7.1.2 | CP036170_1_49 | -
rxn01442_c0: ITP:D-glucosamine 6-phosphotransferase | ITP + GLUM → H+ + IDP + D-Glucosamine phosphate | cytosol | 2.7.1.1, 2.7.1.2 | CP036170_1_49 | -
rxn01443_c0: dATP:D-glucosamine 6-phosphotransferase | dATP + GLUM → H+ + D-Glucosamine phosphate + dADP | cytosol | 2.7.1.1, 2.7.1.2 | CP036170_1_49 | -
rxn02042_c0: ATP:D-hexose 6-phosphotransferase | ATP + D-Hexose → ADP + D-Hexose 6-phosphate | cytosol | 2.7.1.1, 2.7.1.2 | CP036170_1_49 | -
rxn02043_c0: ITP:D-hexose 6-phosphotransferase | ITP + D-Hexose → IDP + D-Hexose 6-phosphate | cytosol | 2.7.1.1, 2.7.1.2 | CP036170_1_49 | -
rxn02044_c0: dATP:D-hexose 6-phosphotransferase | dATP + D-Hexose → dADP + D-Hexose 6-phosphate | cytosol | 2.7.1.1, 2.7.1.2 | CP036170_1_49 | -
rxn02057_c0: ATP:D-hexose 6-phosphotransferase | ATP + Sorbitol → H+ + ADP + Sorbitol 6-phosphate | cytosol | 2.7.1.1, 2.7.1.2 | CP036170_1_49 | -
rxn02059_c0: ITP:D-hexose 6-phosphotransferase | ITP + Sorbitol → H+ + IDP + Sorbitol 6-phosphate | cytosol | 2.7.1.1, 2.7.1.2 | CP036170_1_49 | -
rxn02060_c0: dATP:D-hexose 6-phosphotransferase | Sorbitol + dATP → H+ + dADP + Sorbitol 6-phosphate | cytosol | 2.7.1.1, 2.7.1.2 | CP036170_1_49 | -
rxn15058_c0: ITP:D-glucose 6-phosphotransferase | ITP + ALPHA-D-GLUCOSE → H+ + IDP + 6-O-phosphonato-alpha-D-glucopyranose | cytosol | 2.7.1.1, 2.7.1.2 | CP036170_1_49 | -
rxn15059_c0: ITP:D-glucose 6-phosphotransferase | ITP + beta-D-Glucose → H+ + IDP + beta-D-Glucose 6-phosphate | cytosol | 2.7.1.1, 2.7.1.2 | CP036170_1_49 | -
rxn15081_c0: ATP:D-fructose 6-phosphotransferase | ATP + D-Fructose → H+ + ADP + 6-O-phosphonato-beta-D-fructofuranose | cytosol | 2.7.1.1, 2.7.1.2 | CP036170_1_49 | -
rxn15084_c0: ITP:D-fructose 6-phosphotransferase | ITP + D-Fructose → H+ + IDP + 6-O-phosphonato-beta-D-fructofuranose | cytosol | 2.7.1.1, 2.7.1.2 | CP036170_1_49 | -
rxn15148_c0: dATP:D-glucose 6-phosphotransferase | dATP + ALPHA-D-GLUCOSE → H+ + dADP + 6-O-phosphonato-alpha-D-glucopyranose | cytosol | 2.7.1.1, 2.7.1.2 | CP036170_1_49 | -
rxn15149_c0: dATP:D-glucose 6-phosphotransferase | dATP + beta-D-Glucose → H+ + dADP + beta-D-Glucose 6-phosphate | cytosol | 2.7.1.1, 2.7.1.2 | CP036170_1_49 | -
rxn15150_c0: dATP:D-fructose 6-phosphotransferase | D-Fructose + dATP → H+ + dADP + 6-O-phosphonato-beta-D-fructofuranose | cytosol | 2.7.1.1, 2.7.1.2 | CP036170_1_49 | -
rxn15173_c0: ATP:D-mannose 6-phosphotransferase | ATP + ALPHA-D-MANNOSE → H+ + ADP + D-mannose-6-phosphate | cytosol | 2.7.1.1, 2.7.1.2 | CP036170_1_49 | -
rxn15174_c0: ATP:D-mannose 6-phosphotransferase | ATP + beta-D-Mannose → H+ + ADP + D-mannose-6-phosphate | cytosol | 2.7.1.1, 2.7.1.2 | CP036170_1_49 | -
rxn15175_c0: ITP:D-mannose 6-phosphotransferase | ITP + ALPHA-D-MANNOSE → H+ + IDP + D-mannose-6-phosphate | cytosol | 2.7.1.1, 2.7.1.2 | CP036170_1_49 | -
rxn15176_c0: ITP:D-mannose 6-phosphotransferase | ITP + beta-D-Mannose → H+ + IDP + D-mannose-6-phosphate | cytosol | 2.7.1.1, 2.7.1.2 | CP036170_1_49 | -
rxn15180_c0: dATP:D-mannose 6-phosphotransferase | dATP + ALPHA-D-MANNOSE → H+ + dADP + D-mannose-6-phosphate | cytosol | 2.7.1.1, 2.7.1.2 | CP036170_1_49 | -
rxn15181_c0: dATP:D-mannose 6-phosphotransferase | dATP + beta-D-Mannose → H+ + dADP + D-mannose-6-phosphate | cytosol | 2.7.1.1, 2.7.1.2 | CP036170_1_49 | -
rxn15249_c0: ATP:alpha-D-glucose 6-phosphotransferase | ATP + ALPHA-D-GLUCOSE → H+ + ADP + 6-O-phosphonato-alpha-D-glucopyranose | cytosol | 2.7.1.1, 2.7.1.2 | CP036170_1_49 | -
rxn15284_c0: ATP:D-glucosamine 6-phosphotransferase | ATP + beta-D-Glucosamine → H+ + ADP + D-Glucosamine phosphate | cytosol | 2.7.1.1, 2.7.1.2 | CP036170_1_49 | -
rxn15287_c0: ITP:D-glucosamine 6-phosphotransferase | ITP + beta-D-Glucosamine → H+ + IDP + D-Glucosamine phosphate | cytosol | 2.7.1.1, 2.7.1.2 | CP036170_1_49 | -
rxn15288_c0: dATP:D-glucosamine 6-phosphotransferase | dATP + beta-D-Glucosamine → H+ + D-Glucosamine phosphate + dADP | cytosol | 2.7.1.1, 2.7.1.2 | CP036170_1_49 | -
rxn15435_c0: ATP:D-fructose 6-phosphotransferase | ATP + FRUCTOSE → H+ + ADP + 6-O-phosphonato-beta-D-fructofuranose | cytosol | 2.7.1.1, 2.7.1.2 | CP036170_1_49 | -